OptFlux repository model recon2: Reactions with no subsystem (part 19 of 19)
Organism: an organism that the file does not name
4281 reactions.

4042. GTP 7,8-8,9-dihydrolase Folate biosynthesis EC:3.5.4.16
   4 H+ + GTP + H2O <=> Formamidopyrimidine nucleoside triphosphate  (cytoplasm)

4043. Propenoyl-CoA hydrolase (x), EC 4.2.1.116, 4.2.1.17
   H2O + acryloyl-CoA(4-) => 3-hydroxypropanoyl-CoA(4-)  (peroxisome)

4044. UDP-N-acetyl-D-glucosamine 2-epimerase Aminosugars metabolism EC:5.1.3.14, EC 3.2.1.183, 5.1.3.7
   UDP-N-acetyl-alpha-D-glucosamine(2-) + H2O => H+ + N-acetyl-D-mannosamine + UDP  (endoplasmic reticulum)

4045. Guanosine 5-triphosphate pyrophosphohydrolase Purine metabolism EC:3.6.1.19
   GTP + H2O => GMP + H+ + Diphosphate  (cytoplasm)

4046. RE2382
   H+ + NADPH + O2 + (+)-gama-tocopherol => NADP+ + 13'-hydroxy-gama-tocopherol + H2O  (endoplasmic reticulum)

4047. RE2398
   H+ + 13'-hydroxy-gama-tocopherol + 2 NADPH + 2 O2 => 2 NADP+ + 3 H2O + 13'-carboxy-gama-tocopherol  (endoplasmic reticulum)

4048. phosphate transport, endoplasmic reticulum
   phosphate [endoplasmic reticulum] <=> phosphate [cytoplasm]

4049. Farnesyl-diphosphate:farnesyl-diphosphate farnesyltransferase Biosynthesis of steroids EC:2.5.1.21
   2 Farnesyl diphosphate <=> presqualene diphosphate(3-) + Diphosphate  (endoplasmic reticulum)

4050. Presqualene diphosphate:farnesyl-diphosphate farnesyltransferase Biosynthesis of steroids EC:2.5.1.21
   presqualene diphosphate(3-) + H+ + NADPH <=> Diphosphate + NADP+ + squalene  (endoplasmic reticulum)

4051. Squalene epoxidase, endoplasmic reticular (NADP), EC 1.14.13.132, 1.14.14.17, 1.14.99.7
   H+ + NADPH + O2 + squalene => NADP+ + H2O + (S)-2,3-epoxysqualene  (endoplasmic reticulum)

4052. lanosterol synthase, EC 5.4.99.7
   (S)-2,3-epoxysqualene => lanosterol  (endoplasmic reticulum)

4053. ITP diphosphohydrolase Purine metabolism EC:3.6.1.5
   H2O + ITP(3-) <=> H+ + phosphate + IDP(3-)  (extracellular space)

4054. nucleoside-diphosphatase (IDP), extracellular, EC 3.6.1.5, 3.6.1.6, 3.6.1.64
   H2O + IDP(3-) => IMP(2-) + H+ + phosphate  (extracellular space)

4055. sphingoid base-phosphate phosphatase (sphinganine 1-phosphatase), endoplasmic reticulum, EC 3.1.3, 3.1.3.-, 3.1.3.4
   (2S,3R)-2-azaniumyl-3-hydroxyoctadecyl phosphate + H2O => sphinganine(1+) + phosphate  (endoplasmic reticulum)

4056. CTP diphosphohydrolase Pyrimidine metabolism EC:3.6.1.5, EC 3.6.1.15
   H2O + CTP(4-) <=> H+ + CDP(3-) + phosphate  (extracellular space)

4057. CDP diphosphohydrolase Pyrimidine metabolism EC:3.6.1.5, EC 3.6.1.6
   H2O + CDP(3-) <=> CMP(2-) + H+ + phosphate  (extracellular space)

4058. 5'-nucleotidase (CMP), extracellular, EC 3.1.3.5, 3.1.3.91
   CMP(2-) + H2O => Cytidine + phosphate  (extracellular space)

4059. cytidine transport in via sodium symport
   Sodium [extracellular space] + Cytidine [extracellular space] => Sodium [cytoplasm] + Cytidine [cytoplasm]

4060. cytidine transport (1:2 Na/cytd cotransport)
   2 Sodium [extracellular space] + Cytidine [extracellular space] => 2 Sodium [cytoplasm] + Cytidine [cytoplasm]

4061. b-galactosidase,lysosomal, EC 3.2.1.108, 3.2.1.23
   lactose + H2O => D-galactose + D-glucose  (lysosome)

4062. Transport of Glycylsarcosine by the apical PEPT1 amino acid transporters across the brush border cells of the enterocytes of the intestine, renal cells and brain.
   Glycylsarcosine [extracellular space] + H+ [extracellular space] => H+ [cytoplasm] + Glycylsarcosine [cytoplasm]

4063. Thiamine triphosphate transport in via anion antiport
   3 H2O [extracellular space] + thiamine(1+) triphosphate(4-) [cytoplasm] => thiamine(1+) triphosphate(4-) [extracellular space] + 3 H2O [cytoplasm]

4064. RE3161
   malonyl-CoA(4-) + H+ + linoleic coenzyme A => 3-oxoeicosa-cis,cis-11,14-dienoyl-CoA + CO2 + CoA  (endoplasmic reticulum)

4065. RE3162
   H+ + 3-oxoeicosa-cis,cis-11,14-dienoyl-CoA + NADPH <=> NADP+ + (3S)-hydroxy-eicosa-cis,cis-11,14-dienoyl-CoA  (endoplasmic reticulum)

4066. RE3163
   (3S)-hydroxy-eicosa-cis,cis-11,14-dienoyl-CoA <=> trans,cis,cis-2,11,14-eicosatrienoyl-CoA + H2O  (endoplasmic reticulum)

4067. RE3164
   H+ + NADPH + trans,cis,cis-2,11,14-eicosatrienoyl-CoA <=> cis,cis-11,14-eicosadienoyl-CoA + NADP+  (endoplasmic reticulum)

4068. glutaminase (mitochondrial), EC 1.4.1.13, 1.4.7.1, 3.5.1.2
   H2O + L-glutamine => Ammonium + L-glutamate(1-)  (mitochondrion)

4069. hydroxymethylglutaryl-CoA lyase, EC 4.1.3.4
   (3S)-3-hydroxy-3-methylglutaryl-CoA(5-) => Acetyl-CoA + acetoacetate  (peroxisome)

4070. inorganic diphosphatase, EC 3.6.1.1
   H2O + Diphosphate => 2 phosphate + H+  (mitochondrion)

4071. RE3160
   ATP(4-) + 6,9,12,15,18-all-cis-tetracosapentaenoate + CoA <=> Diphosphate + H+ + AMP + tetracosa-6,9,12,15,18-all-cis-pentaenoyl-CoA  (endoplasmic reticulum)

4072. estrone-3-sulfate transport via sodium cotransport
   estrone 3-sulfate(1-) [extracellular space] + 2 Sodium [extracellular space] => 2 Sodium [cytoplasm] + estrone 3-sulfate(1-) [cytoplasm]

4073. RE3381
   H2O + alpha-CEHC-glucuronide <=> H+ + 3'-carboxy-alpha-chromanol + D-glucuronate  (extracellular space)

4074. RE2541
   gama-CEHC-glucuronide + H2O <=> H+ + gama-carboxyethyl-hydroxychroman + D-glucuronate  (extracellular space)

4075. N-acetylgalactosaminidase, alpha-
   Tn antigen + H+ + UDP(3-) => protein-linked serine or threonine residue (O-glycosylation site) + UDP-N-acetyl-D-galactosamine(2-)  (lysosome)

4076. RE3496
   PGH3 <=> Prostaglandin E3  (nucleus)

4077. Se-Adenosylselenohomocysteine hydrolase, EC 3.3.1.1
   Se-Adenosylselenohomocysteine + H2O => Selenohomocysteine + Adenosine  (cytoplasm)

4078. ADPribose diphosphatase (mitochondrial), EC 3.6.1.13
   H2O + D-ribofuranos-5-yl-ADP(2-) => AMP(2-) + alpha-D-Ribose 5-phosphate + 2 H+  (mitochondrion)

4079. ADPglucose diphosphatase, EC 3.6.1.13, 3.6.1.21, 3.6.1.9
   ADP alpha-D-glucoside(2-) + H2O => D-Glucose 1-phosphate + AMP + 2 H+  (cytoplasm)

4080. RE2387, EC 1.14.13.30
   H+ + NADPH + O2 + (+)-alpha-tocopherol => NADP+ + 13'-hydroxy-alpha-tocopherol + H2O  (endoplasmic reticulum)

4081. RE2383
   H+ + 2 NADPH + 2 O2 + 13'-hydroxy-alpha-tocopherol => 2 NADP+ + 13'-carboxy-alpha-tocopherol + 3 H2O  (endoplasmic reticulum)

4082. NADH dehydrogenase, mitochondrial
   NADH [mitochondrion] + ubiquinone-10 [mitochondrion] + 5 H+ [mitochondrion] => 4 H+ [cytoplasm] + NAD+ [mitochondrion] + Ubiquinol-10 [mitochondrion]

4083. dihydoorotic acid dehydrogenase (quinone10)
   (S)-dihydroorotate [cytoplasm] + ubiquinone-10 [mitochondrion] => Orotate [cytoplasm] + Ubiquinol-10 [mitochondrion]

4084. sialidase, lysosomal
   H2O + keratan sulfate II (core 2-linked) => keratan sulfate II (core 2-linked), degradation product 1 + N-acetylneuraminate  (lysosome)

4085. cytidine deaminase, nuclear, EC 3.5.4.5
   cytidine + H2O + H+ => ammonium + uridine  (nucleus)

4086. N4-Acetylaminobutanal:NAD+ oxidoreductase (m), EC 1.2.1.3
   H2O + 4-acetamidobutanal + NAD+ => NADH + 4-acetamidobutanoate + 2 H+  (mitochondrion)

4087. Pyrophosphate phosphohydrolase EC:3.6.1.1
   H2O + Diphosphate => H+ + 2 phosphate  (peroxisome)

4088. RE2513, EC 1.11.2.2
   chloride + hydrogen peroxide + H+ <=> H2O + hypochlorous acid  (nucleus)

4089. RE2514
   Nitrite + H+ + hypochlorous acid <=> nitryl chloride + H2O  (nucleus)

4090. RE2513, EC 1.11.2.2
   H+ + chloride + hydrogen peroxide <=> H2O + hypochlorous acid  (lysosome)

4091. RE2514
   H+ + hypochlorous acid + Nitrite <=> H2O + nitryl chloride  (lysosome)

4092. beta-N-acetylhexosaminidase Aminosugars metabolism EC:3.2.1.52
   H2O + Chitobiose => 2 N-acetyl-D-glucosamine  (lysosome)

4093. hydrogen-peroxide:hydrogen-peroxide oxidoreductase EC:1.11.1.6
   2 Hydrogen peroxide => O2 + 2 H2O  (cytoplasm)

4094. dihydropyrimidinase (5,6-dihydrouracil), EC 3.5.2.2
   5,6-dihydrouracil + H2O => H+ + N-carbamoyl-beta-alaninate  (cytoplasm)

4095. b-ureidopropionase, EC 3.5.1.6
   2 H+ + N-carbamoyl-beta-alaninate + H2O => beta-alanine + CO2 + Ammonium  (cytoplasm)

4096. b-galactosidase, extracellular, EC 3.2.1.108, 3.2.1.23
   H2O + Lactose => D-Galactose + D-glucose  (extracellular space)

4097. galactose transport via sodium symport
   Sodium [extracellular space] + D-Galactose [extracellular space] <=> Sodium [cytoplasm] + D-Galactose [cytoplasm]

4098. D-Galactose:NADP+ 1-oxidoreductase, EC 1.1.1.21
   H+ + D-Galactose + NADPH <=> NADP+ + galactitol  (cytoplasm)

4099. D-galactose transport  via proton symport
   2 H+ [extracellular space] + D-Galactose [extracellular space] <=> 2 H+ [cytoplasm] + D-Galactose [cytoplasm]

4100. galactose transport (uniport)
   D-Galactose [extracellular space] <=> D-Galactose [cytoplasm]

4101. AMP:pyrophosphate phosphoribosyltransferase Purine metabolism EC:2.4.2.7, EC 2.4.2.8
   Diphosphate + AMP <=> 5-O-phosphonato-alpha-D-ribofuranosyl diphosphate(5-) + adenine  (extracellular space)

4102. RE3289
   FADH2(2-) + O2 + arachidonate => FAD + 14,15-EET + H2O  (endoplasmic reticulum)

4103. ammonia transport via proton antiport
   H+ [extracellular space] + Ammonium [cytoplasm] <=> H+ [cytoplasm] + ammonium [extracellular space]

4104. RE3288
   FADH2(2-) + O2 + arachidonate => FAD + 8,9-EET + H2O  (endoplasmic reticulum)

4105. RE3287
   FADH2(2-) + O2 + arachidonate => 11,12-EET + FAD + H2O  (endoplasmic reticulum)

4106. RE3624
   O2 + cis-6-dodecenoyl-CoA => trans,cis-Lauro-2,6-dienoyl-CoA + Hydrogen peroxide  (peroxisome)

4107. RE3286
   FADH2(2-) + O2 + arachidonate => FAD + 5,6-EET + H2O  (endoplasmic reticulum)

4108. lactaldehyde dehydrogenase, mitochondrial
   (S)-lactaldehyde + H2O + NAD+ => (S)-lactate + NADH + 2 H+  (mitochondrion)

4109. beta-N-acetylhexosaminidase A, lysosomal
   chondroitin sulfate D (GlcNAc6S-GlcA2S), free chain + 2 H2O => N-acetyl-D-galactosamine + H+ + chondroitin sulfate D (GlcNAc6S-GlcA2S), degradation product 2 + sulfate  (lysosome)

4110. RE1860, EC 3.1.4.16
   H2O + 2',3'-cyclic UMP(1-) <=> H+ + 3'-UMP(2-)  (extracellular space)

4111. D-arginine oxidase, perixosomal, EC 1.4.3.3
   O2 + D-argininium(1+) + H2O => Ammonium + 5-guanidino-2-oxopentanoic acid + Hydrogen peroxide  (peroxisome)

4112. L-dopachrome isomerase 1
   2 2-Carboxy-2,3-dihydro-5,6-dihydroxyindole + O2 => 2 L-dopachromate + 2 H2O  (cytoplasm)

4113. Dopachrome tautomerase, EC 5.3.3.12
   L-dopachromate <=> 5,6-dihydroxyindole-2-carboxylate  (cytoplasm)

4114. Tyrosinase
   5,6-dihydroxyindole-2-carboxylate => Melanin  (cytoplasm)

4115. RE0066, EC 2.1.1.103, 2.1.1.16, 2.1.1.71
   Phosphatidyl-N-methylethanolamine + S-adenosyl-L-methionine => 2 H+ + Phosphatidyl-N-dimethylethanolamine + S-adenosyl-L-homocysteine  (endoplasmic reticulum)

4116. RE3511, EC 2.1.1.16, 2.1.1.71
   Phosphatidyl-N-dimethylethanolamine + S-adenosyl-L-methionine => Phosphatidylcholine + S-adenosyl-L-homocysteine  (endoplasmic reticulum)

4117. RE2675
   dihydroceramide + H+ + NADH + O2 => NAD+ + 2 H2O + N-acylsphingosine  (cytoplasm)

4118. mannosyl-oligosaccharide 1,2-alpha-mannosidase, Golgi apparatus
   H2O + (alpha-D-mannosyl)8-beta-D-mannosyl-diacetylchitobiosyl-L-asparagine (protein) => D-mannose + (alpha-D-mannosyl)7-beta-D-mannosyl-diacetylchitobiosyl-L-asparagine, isoform C (protein)  (Golgi apparatus)

4119. mannosyl-oligosaccharide 1,2-alpha-mannosidase, Golgi apparatus
   H2O + (alpha-D-mannosyl)7-beta-D-mannosyl-diacetylchitobiosyl-L-asparagine, isoform C (protein) => (alpha-D-mannosyl)6-beta-D-mannosyl-diacetylchitobiosyl-L-asparagine (protein) + D-mannose  (Golgi apparatus)

4120. mannosyl-oligosaccharide 1,2-alpha-mannosidase, Golgi apparatus
   H2O + (alpha-D-mannosyl)6-beta-D-mannosyl-diacetylchitobiosyl-L-asparagine (protein) => D-mannose + (alpha-D-mannosyl)5-beta-D-mannosyl-diacetylchitobiosyl-L-asparagine (protein)  (Golgi apparatus)

4121. mannosyl-oligosaccharide 1,2-alpha-mannosidase, Golgi apparatus
   H2O + (alpha-D-mannosyl)5-beta-D-mannosyl-diacetylchitobiosyl-L-asparagine (protein) => (alpha-D-mannosyl)4-beta-D-mannosyl-diacetylchitobiosyl-L-asparagine (protein) + D-mannose  (Golgi apparatus)

4122. Acetyl adenylate:CoA ligase (AMP-forming) Pyruvate metabolism EC:6.2.1.1
   Acetyl adenylate + CoA => AMP + H+ + Acetyl-CoA  (cytoplasm)

4123. sialidase, lysosomal
   keratan sulfate II (core 4-linked) + H2O => keratan sulfate II (core 4-linked), degradation product 1 + N-acetylneuraminate  (lysosome)

4124. UDPglucose pyrophosphohydrolase Pyrimidine metabolism / Starch and sucrose metabolism EC:3.6.1.45, EC 3.6.1.8, 3.6.1.9
   H2O + [(2R,3S,4R,5R)-5-(2,4-dioxo-1,2,3,4-tetrahydropyrimidin-1-yl)-3,4-dihydroxyoxolan-2-yl]methyl {[(3R,4S,5S,6R)-3,4,5-trihydroxy-6-(hydroxymethyl)oxan-2-yl phosphonato]oxy}phosphonate => alpha-D-glucose 1-phosphate(2-) + 2 H+ + UMP(2-)  (extracellular space)

4125. mannosyl-oligosaccharide 1,2-alpha-mannosidase, Golgi apparatus
   H2O + (alpha-D-mannosyl)8-beta-D-mannosyl-diacetylchitobiosyl-L-asparagine (protein) => (alpha-D-mannosyl)7-beta-D-mannosyl-diacetylchitobiosyl-L-asparagine, isoform A (protein) + D-mannose  (Golgi apparatus)

4126. mannosyl-oligosaccharide 1,2-alpha-mannosidase, Golgi apparatus
   H2O + (alpha-D-mannosyl)7-beta-D-mannosyl-diacetylchitobiosyl-L-asparagine, isoform A (protein) => (alpha-D-mannosyl)6-beta-D-mannosyl-diacetylchitobiosyl-L-asparagine (protein) + D-mannose  (Golgi apparatus)

4127. mannosyl-oligosaccharide 1,2-alpha-mannosidase, Golgi apparatus
   H2O + (alpha-D-mannosyl)7-beta-D-mannosyl-diacetylchitobiosyl-L-asparagine, isoform A (protein) => (alpha-D-mannosyl)6-beta-D-mannosyl-diacetylchitobiosyl-L-asparagine (protein) + D-mannose  (Golgi apparatus)

4128. mannosyl-oligosaccharide 1,2-alpha-mannosidase, Golgi apparatus
   H2O + (alpha-D-mannosyl)6-beta-D-mannosyl-diacetylchitobiosyl-L-asparagine (protein) => D-mannose + (alpha-D-mannosyl)5-beta-D-mannosyl-diacetylchitobiosyl-L-asparagine (protein)  (Golgi apparatus)

4129. RE2524
   L-dopachromate + glutathionate(1-) <=> 5-S-glutathionyl-dopachrome hydroquinone  (peroxisome)

4130. Squalene synthase, EC 2.5.1.21
   H+ + NADPH + 2 Farnesyl diphosphate => 2 Diphosphate + NADP+ + squalene  (endoplasmic reticulum)

4131. RE2523
   noradrenochrome + glutathionate(1-) <=> 5-S-glutathionyl-noradrenochrome hydroquinone  (peroxisome)

4132. kynureninase, EC 3.7.1.3
   L-kynurenine + H2O => L-alanine + H+ + anthranilate  (cytoplasm)

4133. RE2522
   adrenochrome + glutathionate(1-) <=> 5-S-glutathionyl-adrenochrome hydroquinone  (peroxisome)

4134. transport of Leucylleucine by the apical PEPT1 amino acid transporters across the brush border cells of the enterocytes of the intestine and renal cells
   H+ [extracellular space] + Leucylleucine [extracellular space] => Leucylleucine [cytoplasm] + H+ [cytoplasm]

4135. Beta oxidation of long chain fatty acid
   4,8 dimethylnonanoyl-CoA + H2O + CoA + NAD+ => 2,6 dimethylheptanoyl-CoA + NADH + Acetyl-CoA + H+  (mitochondrion)

4136. N-acetyl-g-glutamyl-phosphate reductase, irreversible, mitochondrial, EC 1.2.1.38
   N-acetyl-L-gamma-glutamyl phosphate(3-) + NADPH + H+ => phosphate + 2-acetamido-5-oxopentanoate + NADP+  (mitochondrion)

4137. folate uptake into the enterocytes
   Folate [extracellular space] + H+ [extracellular space] => H+ [cytoplasm] + Folate [cytoplasm]

4138. thioredoxin reductase (NADPH), EC 1.6.4.5, 1.8.1.9
   Oxidized thioredoxin + NADPH + H+ => Reduced thioredoxin + NADP+  (mitochondrion)

4139. RE3144
   24,25,26,27-tetranor-23-oxo-hydroxyvitamin D3 + NADPH + O2 => 1alpha-hydroxy-23-carboxy-24,25,26,27-tetranorvitamin D3 + H2O + NADP+  (mitochondrion)

4140. Ubiquinone biosynthesis monooxgenase COQ6
   2-Decaprenyl-6-methoxyphenol + O2 => H2O + 2-decaprenyl-6-methoxy-1,4-benzoquinone  (mitochondrion)

4141. uptake of docosanoic acid by cells by diffusion
   Behenic acid [extracellular space] <=> Behenic acid [cytoplasm]

4142. transport of docosanoic acid by diffusion
   Behenic acid [cytoplasm] <=> Behenic acid [endoplasmic reticulum]

4143. fatty acid omega oxidation(C22-->w-OHC22)er
   2 Behenic acid + H+ + NADPH + 2 O2 => NADP+ + 2 w-hydroxydocosanoicacid + 2 H2O  (endoplasmic reticulum)

4144. transport of w-hydroxydocosanoic acid by diffusion
   w-hydroxydocosanoicacid [endoplasmic reticulum] <=> w-hydroxydocosanoicacid [cytoplasm]

4145. fatty acid omega oxidation(w-OHC22-->C22DC)c
   3 NAD+ + 2 w-hydroxydocosanoicacid + 2 H2O => 5 H+ + 3 NADH + 2 docosanedioicacid  (cytoplasm)

4146. excretion of docosanedioic acid
   docosanedioicacid [cytoplasm] <=> docosanedioicacid [extracellular space]

4147. transport of docosanedioic acid by diffusion
   docosanedioicacid [endoplasmic reticulum] <=> docosanedioicacid [cytoplasm]

4148. fatty acid omega oxidation by hydroxylases(C22-->C22DC)er
   Behenic acid + 2 H+ + 3 NADPH + 3 O2 => 3 NADP+ + docosanedioicacid + 4 H2O  (endoplasmic reticulum)

4149. Glycolate dehydrogenase (NADP), EC 1.1.1.79
   H+ + NADPH + glyoxylate => NADP+ + glycolate  (cytoplasm)

4150. RE3146
   ATP(4-) + CoA + nisinate <=> Diphosphate + H+ + AMP + tetracosa-6,9,12,15,18,21-all-cis-hexaenoyl-CoA  (endoplasmic reticulum)

4151. RE3145
   O2 + tetracosa-6,9,12,15,18,21-all-cis-hexaenoyl-CoA => trans-2-all-cis-6,9,12,15,18,21-tetracosaheptaenoyl-CoA + Hydrogen peroxide  (peroxisome)

4152. RE3140
   H2O + trans-2-all-cis-6,9,12,15,18,21-tetracosaheptaenoyl-CoA <=> (3S)-hydroxy-tetracosa-6,9,12,15,18,21-all-cis-hexaenoyl-CoA  (peroxisome)

4153. RE3141
   NAD+ + (3S)-hydroxy-tetracosa-6,9,12,15,18,21-all-cis-hexaenoyl-CoA <=> H+ + 3-oxo-all-cis-6,9,12,15,18,21-tetracosahexaenoyl-CoA + NADH  (peroxisome)

4154. RE3147
   H+ + docosa-4,7,10,13,16,19-all-cis-hexaenoyl-CoA + NADPH <=> adrenoyl-CoA + NADP+  (endoplasmic reticulum)

4155. RE3148
   adrenoyl-CoA + malonyl-CoA(4-) + H+ => CO2 + 3-oxo-all-cis-6,9,12,15,18-tetracosapentaenoyl-CoA + CoA  (endoplasmic reticulum)

4156. RE3089
   O2 + (2S,6R,10R)-trimethyl-hendecanoyl-CoA => Hydrogen peroxide + (2S,6R,10R)-trimethyl-2E-hendecenoyl-CoA  (peroxisome)

4157. RE3092
   H2O + (2S,6R,10R)-trimethyl-2E-hendecenoyl-CoA <=> 3(R)-hydroxy-(2S,6R,10)-trimethyl-hendecanoyl-CoA  (peroxisome)

4158. RE3093
   NAD+ + 3(R)-hydroxy-(2S,6R,10)-trimethyl-hendecanoyl-CoA <=> 3-oxo-(2S,6R,10R)-trimethyl-hendecanoyl-CoA + H+ + NADH  (peroxisome)

4159. RE1538, EC 1.5.3.13
   O2 + N(1),N(12)-diacetylsperminium(2+) + H2O => N(1)-acetylspermidinium(2+) + Hydrogen peroxide + acetamidopropanal  (peroxisome)

4160. RE1537, EC 1.5.3.13, 1.5.3.17
   O2 + H2O + N(1)-acetylspermidinium(2+) => 1,4-butanediammonium + Hydrogen peroxide + acetamidopropanal  (peroxisome)

4161. 5,6-Dihydrothymine:NAD+ oxidoreductase Pyrimidine metabolism EC:1.3.1.1
   thymine + NADH + H+ => 5,6-dihydrothymine + NAD+  (mitochondrion)

4162. Palmitoyl-CoA hydrolase Fatty acid elongation in mitochondria EC:3.1.2.22 EC:3.1.2.2
   arachidonate + H+ + CoA => H2O + arachidonoyl-CoA(4-)  (peroxisome)

4163. RE1539, EC 1.5.3.13, 1.5.3.17
   N(1)-acetylsperminium(3+) + O2 + H2O => spermidine(3+) + Hydrogen peroxide + acetamidopropanal  (peroxisome)

4164. RE0828
   O2 + H2O + spermidine(3+) => Ammonium + spermidine monoaldehyde 1 + Hydrogen peroxide  (peroxisome)

4165. RE3367
   O2 + H2O + spermidine monoaldehyde 1 => spermidine dialdehyde + Ammonium + Hydrogen peroxide  (peroxisome)

4166. RE0689
   O2 + H2O + spermidine(3+) => Ammonium + spermidine monoaldehyde 2 + Hydrogen peroxide  (peroxisome)

4167. RE0690
   O2 + H2O + spermidine monoaldehyde 2 => spermidine dialdehyde + Ammonium + Hydrogen peroxide  (peroxisome)

4168. Ubiquinone biosynthesis COQ7
   NADPH + O2 + 2-decaprenyl-6-methoxy-3-methyl-1,4-benzoquinone + H+ => 2-decaprenyl-5-hydroxy-6-methoxy-3-methyl-1,4-benzoquinone + H2O + NADP+  (mitochondrion)

4169. RE3084
   O2 + 4,8,12-trimethyltridecanoyl-CoA(4-) => (4R,8R,12R)-trimethyl-2E-tridecenoyl-CoA + Hydrogen peroxide  (peroxisome)

4170. RE3087
   H2O + (4R,8R,12R)-trimethyl-2E-tridecenoyl-CoA <=> 3(R)-hydroxy-(4R,8R,12R)-trimethyl-tridecanoyl-CoA  (peroxisome)

4171. RE3088
   NAD+ + 3(R)-hydroxy-(4R,8R,12R)-trimethyl-tridecanoyl-CoA <=> H+ + 3-oxo-(4R,8R,12R)-trimethyl-tridecanoyl-CoA + NADH  (peroxisome)

4172. 5'-nucleotidase (dCMP), lysosomal, EC 3.1.3.5, 3.1.3.89
   dCMP(2-) + H2O => phosphate + 2'-deoxycytidine  (lysosome)

4173. Carbonyl reductase [NADPH] 1, EC 1.1.1.197
   H+ + NADPH + 15-dehydro-prostaglandin E1(1-) => NADP+ + prostaglandin E1(1-)  (cytoplasm)

4174. 5'-nucleotidase (UMP), lysosome, EC 3.1.3.5
   UMP(2-) + H2O => phosphate + uridine  (lysosome)

4175. 5'-nucleotidase (UMP), mitochondrial, EC 3.1.3.5
   UMP(2-) + H2O => phosphate + uridine  (mitochondrion)

4176. chitinase, extracellular
   2 H2O + chitin => 3 N-acetyl-D-glucosamine  (extracellular space)

4177. 5'-nucleotidase (dTMP), lysosomal, EC 3.1.3.35, 3.1.3.5, 3.1.3.89
   dTMP(2-) + H2O => phosphate + thymidine  (lysosome)

4178. biotinidase (biotin), mitochondrial, EC 3.5.1.12
   Biocytin + H2O => biotinate + L-lysinium(1+)  (mitochondrion)

4179. Biotin reversible transport via proton symport, mitochondria
   H+ [cytoplasm] + Biotin [cytoplasm] <=> biotinate [mitochondrion] + H+ [mitochondrion]

4180. biotinidase (biotin), extracellular, EC 3.5.1.12
   Biocytin + H2O => Biotin + L-lysinium(1+)  (extracellular space)

4181. Biotin uptake (antiport)
   Biotin [extracellular space] + H+ [cytoplasm] => H+ [extracellular space] + Biotin [cytoplasm]

4182. release of biotin across the basolatral membrane
   Biotin [cytoplasm] => Biotin [extracellular space]

4183. Biotin reversible transport via proton symport
   Biotin [extracellular space] + H+ [extracellular space] <=> H+ [cytoplasm] + Biotin [cytoplasm]

4184. 5'-nucleotidase (CMP), lysosome, EC 3.1.3.5, 3.1.3.91
   H2O + CMP(2-) => phosphate + cytidine  (lysosome)

4185. RE1709
   4a-hydroxytetrahydrobiopterin <=> O2'-4a-cyclic-tetrahydrobiopterin + H2O  (nucleus)

4186. RE3095
   dopaminium(1+) + hydrogen peroxide <=> 2 H2O + dopamine o-quinone  (lysosome)

4187. 5-beta-cytochrome P450, family 27, subfamily A, polypeptide 1, EC 1.14.13.15
   NADPH + 5beta-cholestane-3alpha,7alpha-diol + O2 + H+ => 5beta-cholestane-3alpha,7alpha,26-triol + H2O + NADP+  (mitochondrion)

4188. RE1804
   5beta-cholestane-3alpha,7alpha,26-triol + NAD+ <=> 3alpha,7alpha-dihydroxy-5beta-cholestan-26-al + NADH + H+  (mitochondrion)

4189. RE1807
   3alpha,7alpha-dihydroxy-5beta-cholestan-26-al + H2O + NADP+ <=> 3alpha,7alpha-Dihydroxy-5beta-cholestanate + NADPH + 2 H+  (mitochondrion)

4190. Cytochrome P450 27, EC 1.14.13.15
   3alpha,7alpha-dihydroxy-5beta-cholestan-26-al + NADPH + O2 => 3alpha,7alpha-Dihydroxy-5beta-cholestanate + H2O + NADP+  (mitochondrion)

4191. 5-beta-cytochrome P450, family 27, subfamily A, polypeptide 1
   5beta-cholestane-3alpha,7alpha,26-triol + NADPH + O2 + H+ => 3alpha,7alpha-dihydroxy-5beta-cholestan-26-al + 2 H2O + NADP+  (mitochondrion)

4192. 5'-nucleotidase (AMP), lysosome, EC 3.1.3.5
   H2O + AMP(2-) => phosphate + adenosine  (lysosome)

4193. biotinidase (biotin), EC 3.5.1.12
   Biocytin + H2O => L-lysinium(1+) + Biotin  (cytoplasm)

4194. 5'-nucleotidase (dAMP), lysosome, EC 3.1.3.5, 3.1.3.89
   H2O + dAMP(2-) => phosphate + 2'-deoxyadenosine  (lysosome)

4195. alpha,alpha-trehalase, EC 3.2.1.28
   Trehalose + H2O => 2 D-glucose  (extracellular space)

4196. 5'-nucleotidase (AMP), extracellular, EC 3.1.3.5
   H2O + AMP => phosphate + Adenosine  (extracellular space)

4197. 5'-nucleotidase (GMP), lysosome, EC 3.1.3.5
   H2O + GMP(3-) => phosphate + guanosine  (lysosome)

4198. 5-beta-cholestane-3-alpha,7-alpha,12-alpha-triol 27-hydroxylase, EC 1.14.13.15
   NADPH + O2 + 5beta-cholestane-3alpha,7alpha,12alpha-triol + H+ => 5beta-cholestane-3alpha,7alpha,12alpha,26-tetrol + H2O + NADP+  (mitochondrion)

4199. RE2625
   5beta-cholestane-3alpha,7alpha,12alpha,26-tetrol + NAD+ <=> 3alpha,7alpha,12alpha-trihydroxy-5beta-cholestan-27-al + NADH + H+  (mitochondrion)

4200. RE3346
   3alpha,7alpha,12alpha-Trihydroxy-5beta-cholestanoate + NADH + 2 H+ <=> 3alpha,7alpha,12alpha-trihydroxy-5beta-cholestan-27-al + H2O + NAD+  (mitochondrion)

4201. RE2626
   3alpha,7alpha,12alpha-trihydroxy-5beta-cholestan-27-al + H2O + NADP+ <=> 3alpha,7alpha,12alpha-Trihydroxy-5beta-cholestanoate + NADPH + 2 H+  (mitochondrion)

4202. RE3251
   5beta-cholestane-3alpha,7alpha,12alpha,26-tetrol + NADPH + O2 + H+ => H2O + NADP+ + 5beta-cholestane-3alpha,7alpha,12alpha,27,27-pentaol  (mitochondrion)

4203. 5-beta-cholestane-3-alpha,7-alpha,12-alpha-triol 27-hydroxylase
   5beta-cholestane-3alpha,7alpha,12alpha,26-tetrol + NADP+ => 3alpha,7alpha,12alpha-trihydroxy-5beta-cholestan-26-al + NADPH + H+  (mitochondrion)

4204. 5-beta-cholestane-3-alpha,7-alpha,12-alpha-triol 27-hydroxylase, EC 1.14.13.15
   3alpha,7alpha,12alpha-trihydroxy-5beta-cholestan-26-al + NADPH + O2 => 3alpha,7alpha,12alpha-Trihydroxy-5beta-cholestanoate + H2O + NADP+  (mitochondrion)

4205. 5'-nucleotidase (dGMP), lysosomal, EC 3.1.3.5, 3.1.3.89
   dGMP(2-) + H2O => phosphate + 2'-deoxyguanosine  (lysosome)

4206. arachidonic acid transport into the mitochondria
   C20:4 carnitine + CoA => arachidonoyl-CoA(4-) + L-Carnitine  (mitochondrion)

4207. glucosamine transport (uniport)
   D-Glucosamine [extracellular space] <=> D-Glucosamine [cytoplasm]

4208. deoxycytidine deaminase, nuclear, EC 3.5.4.5
   2'-deoxycytidine + H2O + H+ => ammonium + 2'-deoxyuridine  (nucleus)

4209. mannosidase I, endoplasmic reticulum (g1m6masnB1-producing)
   glucosyl-(alpha-D-mannosyl)7-beta-D-mannosyl-diacetylchitobiosyl-L-asparagine, isoform C (protein) + H2O => D-mannose + glucosyl-(alpha-D-mannosyl)6-beta-D-mannosyl-diacetylchitobiosyl-L-asparagine (protein)  (endoplasmic reticulum)

4210. Binding of pectins with taurocholate in the intestinal lumen, reducing serum cholsterol levels.
   H+ + pectins + taurocholic acid => pectin-taurocholic acid complex  (extracellular space)

4211. 5-formyltetrahydrofolate transport via anion exchange
   5-formyltetrahydrofolate(2-) [extracellular space] + H2O [cytoplasm] <=> H2O [extracellular space] + 5-formyltetrahydrofolate(2-) [cytoplasm]

4212. RE2911
   H+ + 1-acylglycerone 3-phosphate(2-) + NADPH <=> NADP+ + 1-acyl-sn-glycerol 3-phosphate(2-)  (cytoplasm)

4213. Hydroxymethylglutaryl CoA reductase (ir), EC 1.1.1.34
   2 H+ + 2 NADPH + (3S)-3-hydroxy-3-methylglutaryl-CoA(5-) => 2 NADP+ + (R)-mevalonate + CoA  (endoplasmic reticulum)

4214. 3-hydroxyisobutyryl-Coenzyme A hydrolase, EC 3.1.2.4
   H2O + 3-hydroxypropanoyl-CoA(4-) => H+ + 3-hydroxypropionate + CoA  (cytoplasm)

4215. porphobilinogen synthase, EC 4.2.1.24
   2 5-Amino-4-oxopentanoate => Porphobilinogen + H+ + 2 H2O  (cytoplasm)

4216. hydroxymethylbilane synthase, EC 2.5.1.61, 4.3.1.8
   4 Porphobilinogen + H2O => Hydroxymethylbilane + 4 Ammonium  (cytoplasm)

4217. uroporphyrinogen-III synthase, EC 4.2.1.75
   Hydroxymethylbilane => Uroporphyrinogen III + H2O  (cytoplasm)

4218. uroporphyrinogen decarboxylase (uroporphyrinogen III), EC 4.1.1.37
   4 H+ + Uroporphyrinogen III => Coproporphyrinogen III + 4 CO2  (cytoplasm)

4219. coproporphyrinogen oxidase (O2 required), EC 1.3.3.3
   Coproporphyrinogen III + 2 H+ + O2 => 2 CO2 + Protoporphyrinogen IX + 2 H2O  (cytoplasm)

4220. Putrescine:oxygen oxidoreductase (deaminating) Urea cycle and metabolism of amino groups EC:1.4.3.6, EC 1.4.3.10, 1.4.3.22
   H2O + Putrescine + O2 <=> 4-ammoniobutanal + hydrogen peroxide + ammonium  (extracellular space)

4221. beta-N-acetylhexosaminidase A, lysosomal
   chondroitin sulfate E (GalNAc4,6diS-GlcA), free chain + 3 H2O => N-acetyl-D-galactosamine + 2 H+ + 2 sulfate + chondroitin sulfate E (GalNAc4,6diS-GlcA), degradation product 3  (lysosome)

4222. RE2112
   NADP+ + Cholate c + H2O => H+ + NADPH + O2 + deoxycholate  (endoplasmic reticulum)

4223. Glycerone phosphate phosphohydrolase (alkaline optimum) EC:3.1.3.1, EC 3.1.3.2
   H2O + glycerone phosphate(2-) <=> glycerone + phosphate  (extracellular space)

4224. Glycerol:NADP+ oxidoreductase Glycerolipid metabolism EC:1.1.1.72 EC:1.1.1.2, EC 1.1.1.21, 1.1.1.372
   NADP+ + Glycerol => D-glyceraldehyde + NADPH + H+  (mitochondrion)

4225. D-Glyceraldehyde:NAD+ oxidoreductase Glycerolipid metabolism EC:1.2.1.3
   D-glyceraldehyde + H2O + NAD+ => D-glycerate + NADH + 2 H+  (mitochondrion)

4226. cholate transport via sodium cotransport
   Cholate [extracellular space] + 2 Sodium [extracellular space] => Cholate [cytoplasm] + 2 Sodium [cytoplasm]

4227. RE3157
   O2 + tetracosa-6,9,12,15,18-all-cis-pentaenoyl-CoA => Hydrogen peroxide + trans-2-all-cis-6,9,12,15,18-tetracosahexaenoyl-CoA  (peroxisome)

4228. RE3159
   H2O + trans-2-all-cis-6,9,12,15,18-tetracosahexaenoyl-CoA <=> 3(S)-hydroxy-tetracosa-6,9,12,15,18-all-cis-pentaenoyl-CoA  (peroxisome)

4229. RE3156
   3(S)-hydroxy-tetracosa-6,9,12,15,18-all-cis-pentaenoyl-CoA + NAD+ <=> H+ + NADH + 3-oxo-all-cis-6,9,12,15,18-tetracosapentaenoyl-CoA  (peroxisome)

4230. thymidine transport in via sodium symport
   Thymidine [extracellular space] + Sodium [extracellular space] => Sodium [cytoplasm] + Thymidine [cytoplasm]

4231. RE2221
   8-dehydrocholesterol + NADH + O2 + H+ => 27alpha-hydroxy-8-dehydrocholesterol + H2O + NAD+  (mitochondrion)

4232. acetylornithine deacetylase, EC 3.5.1.14, 3.5.1.16
   N(2)-acetyl-L-ornithine + H2O => Ornithine + acetate  (cytoplasm)

4233. transport of Prolylglycine by the apical PEPT1 amino acid transporters across the brush border cells of the enterocytes of the intestine and renal cells
   L-Prolinylglycine [extracellular space] + H+ [extracellular space] => H+ [cytoplasm] + L-Prolinylglycine [cytoplasm]

4234. RE3151
   malonyl-CoA(4-) + H+ + arachidonoyl-CoA(4-) => CO2 + 3-oxo-docosa-7,10,13,16-all-cis-tetraenoyl-CoA + CoA  (endoplasmic reticulum)

4235. RE3152
   H+ + NADPH + 3-oxo-docosa-7,10,13,16-all-cis-tetraenoyl-CoA <=> 3(S)-hydroxy-docosa-7,10,13,16-all-cis-tetraenoyl-CoA + NADP+  (endoplasmic reticulum)

4236. RE3153
   3(S)-hydroxy-docosa-7,10,13,16-all-cis-tetraenoyl-CoA <=> 2E,7Z,10Z,13Z,16Z-docosapentaenoyl-CoA + H2O  (endoplasmic reticulum)

4237. dihydroceramide desaturase
   dihydroceramide + NADP+ => H+ + NADPH + N-acylsphingosine  (cytoplasm)

4238. dihydroceramide desaturase
   dihydroceramide + FAD => FADH2(2-) + N-acylsphingosine  (cytoplasm)

4239. alpha,alpha-trehalase, EC 3.2.1.28
   Trehalose + H2O => 2 D-glucose  (cytoplasm)

4240. cytosine transport via facilated diffusion
   cytosine [extracellular space] <=> cytosine [cytoplasm]

4241. carboxylic acid dissociation
   H2O + CO2 <=> Bicarbonate + H+  (mitochondrion)

4242. protein lysine peptidase (endoplasmic reticulum)
   Protein N6,N6,N6-trimethyl-L-lysine + H2O => N6,N6,N6-Trimethyl-L-lysine + peptide sans lysine  (endoplasmic reticulum)

4243. transport of Glycylphenylalanine by the apical PEPT1 amino acid transporters across the brush border cells of the enterocytes of the intestine and renal cells
   Glycylphenylalanine [extracellular space] + H+ [extracellular space] => H+ [cytoplasm] + Glycylphenylalanine [cytoplasm]

4244. binding of pectins with deoxycholic acid in the intestinal lumen, reducing serum cholsterol levels.
   H+ + pectins + deoxycholic acid => pectin-deoxycholic acid complex  (extracellular space)

4245. glycine hydroxymethyltransferase, mitochondrial, EC 4.1.2.-
   3-Hydroxy-N6,N6,N6-trimethyl-L-lysine + H+ => Glycine + 4-trimethylammoniobutanal  (mitochondrion)

4246. N-Methylputrescine:oxygen oxidoreductase (deaminating), EC 1.4.3.21, 1.4.3.6
   N-methylputrescinium(2+) + O2 => Hydrogen peroxide + 1-methylpyrrolinium + Ammonium  (cytoplasm)

4247. sodium proton antiporter (H:NA is 1:1)
   H+ [extracellular space] + Sodium [cytoplasm] <=> H+ [cytoplasm] + Sodium [extracellular space]

4248. oxysterol 7alpha-hydroxylase, EC 1.14.13.17
   26-hydroxycholesterol + H+ + NADPH + O2 => NADP+ + 7alpha,26-dihydroxycholesterol + H2O  (endoplasmic reticulum)

4249. Uncoupling protein
   H+ [cytoplasm] => H+ [mitochondrion]

4250. sialidase, lysosomal
   keratan sulfate I, degradation product 3 + H2O => N-acetylneuraminate + keratan sulfate I, degradation product 4  (lysosome)

4251. alpha-mannosidase
   (alpha-D-mannosyl)2-beta-D-mannosyl-N-acetylglucosamine + 2 H2O => 2 D-Mannose + beta-1,4-mannose-N-acetylglucosamine  (cytoplasm)

4252. Thioredoxin (ubiquinone 10) reductase (NADH)
   H+ + NADH + ubiquinone-10 => NAD+ + Ubiquinol-10  (cytoplasm)

4253. Thioredoxin (ubiquinone 10) reductase (NADPH)
   H+ + ubiquinone-10 + NADPH => NADP+ + Ubiquinol-10  (cytoplasm)

4254. RE2921
   trans,cis-dodeca-2,5-dienoyl-CoA + H2O <=> 3(S)-3-hydroxydodecen-(5Z)-oyl-CoA  (peroxisome)

4255. RE2910
   3(S)-3-hydroxydodecen-(5Z)-oyl-CoA + NAD+ <=> H+ + NADH + 3-oxolaur-cis-5-enoyl-CoA  (peroxisome)

4256. RE2921
   H2O + trans,cis-dodeca-2,5-dienoyl-CoA <=> 3(S)-3-hydroxydodecen-(5Z)-oyl-CoA  (mitochondrion)

4257. RE2910
   3(S)-3-hydroxydodecen-(5Z)-oyl-CoA + NAD+ <=> 3-oxolaur-cis-5-enoyl-CoA + NADH + H+  (mitochondrion)

4258. Proline dehydrogenase (m), EC 1.5.-.-, 1.5.99.8
   FAD + L-proline => 1-Pyrroline-5-carboxylate + FADH2 + H+  (mitochondrion)

4259. 1-pyrroline-5-carboxylate dehydrogenase, mitochondrial, EC 1.2.1.88, 1.5.1.12
   2 H2O + 1-Pyrroline-5-carboxylate + NAD+ => NADH + L-glutamate(1-) + H+  (mitochondrion)

4260. pyrroline-5-carboxylate reductase (m), EC 1.5.1.2
   1-Pyrroline-5-carboxylate + NADPH + 2 H+ => NADP+ + L-proline  (mitochondrion)

4261. proline oxidase (NAD), mitochondrial, EC 1.5.1.2, 1.5.99.8
   NAD+ + L-proline => NADH + 1-Pyrroline-5-carboxylate + 2 H+  (mitochondrion)

4262. pyrroline-5-carboxylate reductase (m), EC 1.5.1.2, 1.5.99.8
   NADH + 1-Pyrroline-5-carboxylate + 2 H+ => NAD+ + L-proline  (mitochondrion)

4263. transport of Adenosylcobalamin into the intestine
   Adenosylcobalamin [extracellular space] => Adenosylcobalamin [cytoplasm]

4264. release of B12 by simple diffusion
   Adenosylcobalamin [cytoplasm] => Adenosylcobalamin [extracellular space]

4265. Fe(III) reduction (ascorbate)
   2 Fe3+ + L-ascorbate => H+ + 2 Fe2+ + dehydroascorbic acid  (extracellular space)

4266. uptake of food iron by DMT1 transporter
   H+ [extracellular space] + Fe2+ [extracellular space] => H+ [cytoplasm] + Fe2+ [cytoplasm]

4267. ferroxidase, EC 1.16.3.1
   4 H+ + 4 Fe2+ + O2 => 2 H2O + 4 Fe3+  (cytoplasm)

4268. transport of ferrous iron into blood
   Fe3+ [cytoplasm] => Fe3+ [extracellular space]

4269. Fe(II):oxygen oxidoreductase Porphyrin and chlorophyll metabolism EC:1.16.3.1
   4 H+ + 4 Fe2+ + O2 <=> 2 H2O + 4 Fe3+  (extracellular space)

4270. release of nicotinate at the basolateral surface
   Nicotinate [cytoplasm] => Nicotinate [extracellular space]

4271. NACHORCTL3le
   Nicotinate [extracellular space] + H+ [extracellular space] => H+ [cytoplasm] + Nicotinate [cytoplasm]

4272. Nad(p)h biliverdin reductase, EC 1.3.1.24
   H+ + biliverdin(2-) + NADPH => NADP+ + bilirubin(2-)  (cytoplasm)

4273. Gentisate aldehyde:NAD+ oxidoreductase Tyrosine metabolism EC:1.2.1.29, EC 1.2.3.1
   Gentisate aldehyde + NAD+ + H2O <=> 2 H+ + NADH + 2,5-dihydroxybenzoate  (cytoplasm)

4274. aldehyde oxidase Tyrosine metabolism EC:1.2.3.1, EC 1.2.1.29
   Hydrogen peroxide + H+ + 2,5-dihydroxybenzoate <=> Gentisate aldehyde + O2 + H2O  (cytoplasm)

4275. Heme oxygenase 1, EC 1.14.99.3
   5 H+ + 3 O2 + 3 NADPH + Protoheme => 3 NADP+ + carbon monoxide + Fe2+ + biliverdin(2-) + 3 H2O  (cytoplasm)

4276. xylitol:NAD oxidoreductase Pentose and glucuronate interconversions EC:1.1.1.15, EC 1.1.1.10, 1.1.1.14
   NAD+ + xylitol <=> H+ + NADH + L-xylulose  (cytoplasm)

4277. xylulose reductase, EC 1.1.1.10
   H+ + NADPH + L-xylulose <=> NADP+ + xylitol  (cytoplasm)

4278. electron transfer flavoprotein
   Electron transfer flavoprotein oxidized + FADH2 => Electron transfer flavoprotein reduced + FAD  (mitochondrion)

4279. Electron transfer flavoprotein-ubiquinone oxidoreductase
   Electron transfer flavoprotein reduced + ubiquinone-10 => Electron transfer flavoprotein oxidized + Ubiquinol-10  (mitochondrion)

4280. heme transport
   Protoheme [extracellular space] => Protoheme [cytoplasm]

4281. release of heme into the blood
   Protoheme [cytoplasm] => Protoheme [extracellular space]